Cardiolipin Biosynthesis CL(a-13:0/18:2(9Z,11Z)/i-13:0/i-14:0) (SMP0043455, PW044359)

Organism: Homo sapiens
Category: Disease

Summary
Cardiolipin (CL) is an important component of the inner mitochondrial membrane where it constitutes about 20% of the total lipid composition. It is essential for the optimal function of numerous enzymes that are involved in mitochondrial energy metabolism. (Wikipedia) Cardiolipin biosynthesis occurs mainly in the mitochondria, but there also exists an alternative synthesis route for CDP-diacylglycerol that takes place in the endoplasmic reticulum. This second route may supplement this pathway. All membrane-localized enzymes are coloured dark green in the image. First, dihydroxyacetone phosphate (or glycerone phosphate) from glycolysis is used by the cytosolic enzyme glycerol-3-phosphate dehydrogenase [NAD(+)] to synthesize sn-glycerol 3-phosphate. Second, the mitochondrial outer membrane enzyme glycerol-3-phosphate acyltransferase esterifies an acyl-group to the sn-1 position of sn-glycerol 3-phosphate to form 1-acyl-sn-glycerol 3-phosphate (lysophosphatidic acid or LPA). Third, the enzyme 1-acyl-sn-glycerol-3-phosphate acyltransferase converts LPA into phosphatidic acid (PA or 1,2-diacyl-sn-glycerol 3-phosphate) by esterifying an acyl-group to the sn-2 position of the glycerol backbone. PA is then transferred to the inner mitochondrial membrane to continue cardiolipin synthesis. Fourth, magnesium-dependent phosphatidate cytidylyltransferase catalyzes the conversion of PA into CDP-diacylglycerol. Fifth, CDP-diacylglycerol--glycerol-3-phosphate 3-phosphatidyltransferase synthesizes phosphatidylglycerophosphate (PGP). Sixth, phosphatidylglycerophosphatase and protein-tyrosine phosphatase dephosphorylates PGP to form phosphatidylglycerol (PG). Last, cardiolipin synthase catalyzes the synthesis of cardiolipin by transferring a phosphatidyl group from a second CDP-diacylglycerol to PG. It requires a divalent metal cation cofactor. Newly synthesized cardiolipins undergo remodeling, a process carried out by the enzyme tafazzin. A mutated tafazzin gene disrupts this post-synthetic remodeling and causes Barth syndrome (BTHS), an X-linked human disease (PMID: 16973164). BTHS patients seem to lack acyl specificity and consequently, many potential cardiolipin species can exist (PMID: 16226238).

Proteins
Phosphatidate cytidylyltransferase 2 (CDS2, O95674); Cardiolipin synthase (CRLS1, Q9UJA2); CDP-diacylglycerol--glycerol-3-phosphate 3-phosphatidyltransferase, mitochondrial (PGS1, Q32NB8); Glycerol-3-phosphate acyltransferase 1, mitochondrial (GPAM, Q9HCL2); Glycerol-3-phosphate dehydrogenase [NAD(+)], cytoplasmic (GPD1, P21695); Phosphatidylglycerophosphatase and protein-tyrosine phosphatase 1 (PTPMT1, Q8WUK0); 1-acyl-sn-glycerol-3-phosphate acyltransferase epsilon (AGPAT5, Q9NUQ2)

Metabolites
(9Z,11Z)-Octadecadienoyl-CoA; Anteisotridecanoyl-CoA; CDP-DG(a-13:0/18:2(9Z,11Z)); CDP-DG(i-13:0/i-14:0); CL(a-13:0/18:2(9Z,11Z)/i-13:0/i-14:0); Coenzyme A; Cytidine monophosphate; Cytidine triphosphate; Dihydroxyacetone phosphate; Glycerol 3-phosphate; Hydrogen Ion; LPA(a-13:0/0:0); NAD; NADH; PA(a-13:0/18:2(9Z,11Z)); PG(a-13:0/18:2(9Z,11Z)); PGP(a-13:0/18:2(9Z,11Z)); Phosphate; Pyrophosphate; Water

Reactions
1. NADH + Dihydroxyacetone phosphate + Hydrogen Ion => NAD + Glycerol 3-phosphate; enzyme: Glycerol-3-phosphate dehydrogenase [NAD(+)], cytoplasmic (GPD1)
2. Anteisotridecanoyl-CoA + Glycerol 3-phosphate => Coenzyme A + LPA(a-13:0/0:0); enzyme: Glycerol-3-phosphate acyltransferase 1, mitochondrial (GPAM)
3. LPA(a-13:0/0:0) + (9Z,11Z)-Octadecadienoyl-CoA => Coenzyme A + PA(a-13:0/18:2(9Z,11Z)); enzyme: 1-acyl-sn-glycerol-3-phosphate acyltransferase epsilon (AGPAT5)
4. Cytidine triphosphate + PA(a-13:0/18:2(9Z,11Z)) => CDP-DG(a-13:0/18:2(9Z,11Z)) + Pyrophosphate; enzyme: Phosphatidate cytidylyltransferase 2 (CDS2); EC 2.7.7.41
5. CDP-DG(a-13:0/18:2(9Z,11Z)) + Glycerol 3-phosphate => Cytidine monophosphate + PGP(a-13:0/18:2(9Z,11Z)); enzyme: CDP-diacylglycerol--glycerol-3-phosphate 3-phosphatidyltransferase, mitochondrial (PGS1); EC 2.7.8.5
6. Water + PGP(a-13:0/18:2(9Z,11Z)) => PG(a-13:0/18:2(9Z,11Z)) + Phosphate; enzyme: Phosphatidylglycerophosphatase and protein-tyrosine phosphatase 1 (PTPMT1)
7. PG(a-13:0/18:2(9Z,11Z)) + CDP-DG(i-13:0/i-14:0) => Cytidine monophosphate + CL(a-13:0/18:2(9Z,11Z)/i-13:0/i-14:0); enzyme: Cardiolipin synthase (CRLS1)

Linked pathways
Glycolysis via Dihydroxyacetone phosphate

References
PMID 16678169, PMID 21173190, PMID 22409430, PMID 18238778, PMID 16460752, PMID 24549054, PMID 7772607, PMID 14702039, PMID 17974005